Exchange and demand reactions in Duganella sp. CF402
Subsystem of Duganella_sp_CF402 (ranjanpornl/smetana_tests), a genome-scale metabolic model of Duganella sp. CF402. It holds 206 reactions.

Boundary reactions, extracellular space, both ways: 1,2-Diacyl-sn-glycerol (dihexadecanoyl, n-C16:0); 1,2-Diacyl-sn-glycerol (dioctadecanoyl, n-C18:0); (R)-Propane-1,2-diol; (S)-Propane-1,2-diol; 1 Acyl sn glycerol hexadecanoate; 1 Acyl sn glycerol octadecanoate; 1 Acyl sn glycerol nC181d9; 1 Acyl sn glycerol nC182d9d12; 2-3-dihydroxybenzoylserine trimer; 2-Aminoethylphosphonate; 2-Dehydro-D-gluconate; 2 methyl butanoic acid; 2-Oxobutanoate; Guanosine 3 phosphate; 3-Methylbutanoic acid; 4-Aminobutanoate; 4-Hydroxy-benzyl alcohol; 4-Hydroxyphenylacetate; 5-Methylcytosine; 6 Aminopenicillanic acid; L-alanine-D-glutamate-meso-2,6-diaminoheptanedioate; Alpha L Arabinan; 3 hydroxydecanoic acid; Acetate; Acetoacetate; Acetaldehyde; N-Acetyl-D-glucosamine 1-phosphate; N-Acetylneuraminate; R Acetoin; Adenine; Aminoimidazole-riboside; 2-Oxoglutarate; D-Alanine; L-Alanine; D-Alanyl-D-alanine; Alginate 4 units of acetylated D mannuronate and one unit ofL guluronate; AMP; D Arabinose; L-Arabinose; Alpha-L-Arabinan (3 subunits); L-Arginine; L-Asparagine; D-Aspartate; L-Aspartate; (R)-3-Hydroxybutanoate; R R 2 3 Butanediol; Benzaldehyde; Calcium; Cellobiose; Methanethiol; Choline; Chorismate; Citrate; L-Citrulline; Chloride; Carboxymycobactin T (R=8 carbon, final carbon is carboxyl group); CMP; CO2; Carbon monoxide; Coenzyme A; Co2+; Coprogen; Coprogen unloaded (no Fe(III)); Copper; L-Cysteine; 1 2 Diacyl sn glycerol nC181d9; 1 2 Diacyl sn glycerol nC182d9d12; Dextrin; Dihydroxyacetone; D-Xylonate; Enterochelin; Ethanol; D-Fructose 6-phosphate; Formaldehyde; Iron(III) chelated carboxymycobactin T (R=8 carbon, final carbon is carboxyl group); Fe2+; Iron (Fe3+); Fe(III)dicitrate; 2-3-dihydroxybenzoylserine trimer-Fe-III; Fe(III)hydroxamate; Fe(III)hydoxamate, unloaded; Iron III chelated mycobactin T; Fe-enterobactin; Generic ferrioxamine-Fe-III; Ferroxamine minus Fe(3); FMN C17H19N4O9P; Folate; Formate; N-Formimidoyl-L-glutamate; Formamide; Fumarate; Sn-Glycero-3-phosphocholine; Glycerophosphoglycerol; Glycerophosphoserine; Beta D glucose 6 phosphate; D-Glucose 6-phosphate; D-Galactose; D-Galactarate; Galactitol; Glycolaldehyde; D-Glucose; D-Gluconate; D-Glucarate; L-Glutamine; L-Glutamate; Glycine; D-Glyceraldehyde; Glycerol 3-phosphate; (R)-Glycerate; Glycerol; GMP; Oxidized glutathione; Reduced glutathione; Guanine; Hydrogen; Carbonic acid; Hydrogen peroxide; H2O; Hydrogen sulfide; H+; Hexadecanoate (n-C16:0); L-Histidine; Hypoxanthine; Indole 3 acetaldehyde; L-Isoleucine; Indole; Myo-Inositol; Inosine; Isovalerate; Potassium; L-Lactate; Lactose; L-Leucine; Linoleic acid (all cis C18:2) n-6; L-Lysine; Lysine-glutamine-glycine tripeptide; Alpha Methyl D glucoside; L-Malate; Beta Methylglucoside; Mycobactin T; Methanol; D-Methionine; L-Methionine; Magnesium; Manganese; D-Mannitol 1-phosphate; Nicotinate; Ammonium; NMN; Nitrite.
Boundary reactions, extracellular space, both ways: Nitrate; Nitric oxide; O2; Octadecanoate (n-C18:0); Octadecenoate (n-C18:1); Octacosanoyl-CoA; L Ornithine; Ornithine; Oxalate; Phenylacetic acid; Phenylacetaldehyde; Phenylethyl alcohol; Penicillin G C16H18N2O4S; D-phenylalanine; L-Phenylalanine; Phenylpyruvate; Phosphate; Pimelate; 1-Propanol; Pyridoxine; Quinate; D-Ribose; Riboflavin C17H20N4O6; N Ribosylnicotinamide; Sulfur; Salmochelin-S2; Salmochelin-S2-Fe-III; Salmochelin-S4; Salmochelin-S4-Fe-III; L-Serine; Sulfite; Sulfate; Starch; Succinate; Triacylglycerol hexadecanoate; Triacylglycerol octadecanoate; Triacylglycerol nC181d9; Triacylglycerol nC182d9d12; D-tartrate; L-tartrate; Thiamin; L-Threonine; Toluene; L-Tryptophan; L-Tyrosine; UDP-N-acetyl-3-O-(1-carboxyvinyl)-D-glucosamine; Undecaprenyl diphosphate; Undecaprenyl phosphate; UMP; Uracil; Urea; L-Valine; Xanthine; Xylan (4 backbone units, 1 glcur side chain); Xylan (8 backbone units, 2 glcur side chain); Zinc.